Pathway: Nitrotoluene degradation - Neisseria mucosa ATCC 19696
KEGG pathway nmj00633
Organism: Neisseria mucosa ATCC 19696 (Prokaryotes > Bacteria > Betaproteobacteria > Neisseria)
Genes are placed on KEGG's reference pathway by orthology. The organism may not use every step.
Class: Metabolism > Xenobiotics biodegradation and metabolism

Reactions:
  Trinitrotoluene => 4-Hydroxylamino-2,6-dinitrotoluene. Trinitrotoluene + 2 NADPH + 2 H+ <=> 4-Hydroxylamino-2,6-dinitrotoluene + 2 NADP+ + H2O (R08014, EC 1.-.-.-). Catalysed by nitroreductase / dihydropteridine reductase: NM96_01570.
  Trinitrotoluene => 4-Hydroxylamino-2,6-dinitrotoluene. Trinitrotoluene + 2 NADH + 2 H+ <=> 4-Hydroxylamino-2,6-dinitrotoluene + 2 NAD+ + H2O (R08017, EC 1.-.-.-). Catalysed by nitroreductase / dihydropteridine reductase: NM96_01570.
  Trinitrotoluene => 2-Hydroxylamino-4,6-dinitrotoluene. Trinitrotoluene + 2 NADH + 2 H+ <=> 2-Hydroxylamino-4,6-dinitrotoluene + 2 NAD+ + H2O (R08042, EC 1.-.-.-). Catalysed by nitroreductase / dihydropteridine reductase: NM96_01570.
